MetaCyc:pentose phosphate pathway (oxidative branch) I in an organism or community that the file does not name
Subsystem of Model Exported from COBRA Toolbox (emilpaulitz/PCM), a genome-scale metabolic model of an organism or community that the file does not name. It holds 4 reactions and 9 genes.

reaction | equation | compartment | EC | gene rule | PMID
R00835: D-glucose-6-phosphate:NADP+ 1-oxidoreductase | NADP+ + D-Glucose 6-phosphate -> NADPH + 3 H+, proton + Glucono-delta-lactone-6-phosphate | chloroplast | 1.1.1.49 | LOC117922492 or LOC117925850 or LOC117930109 or LOC117931257 or lcl_NC_048431.1_prot_XP_034696515.1_2131 or lcl_NC_048431.1_prot_XP_034696519.1_2132 or lcl_NC_048442.1_prot_XP_034702285.1_855 | -
6PGL_h: 6-Phosphogluconolactonase | H2O, water + Glucono-delta-lactone-6-phosphate -> H+, proton + 6-Phospho-D-gluconate | chloroplast | 3.1.1.31 | LOC117933091 | -
6PGDHNAD_h: 6PG dehydrogenase | NAD+ + 6-Phospho-D-gluconate <-> NADH + CO2, carbon dioxide + Ribulose 5-phosphate | chloroplast | 1.1.1.44 | lcl_NC_048432.1_prot_XP_034672644.1_1338 | -
6PGDHNADP_h: 6PG dehydrogenase | NADP+ + 6-Phospho-D-gluconate <-> NADPH + CO2, carbon dioxide + Ribulose 5-phosphate | chloroplast | 1.1.1.44 | lcl_NC_048432.1_prot_XP_034672644.1_1338 | -

Genes: LOC117922492, LOC117925850, LOC117930109, LOC117931257, lcl_NC_048431.1_prot_XP_034696515.1_2131, lcl_NC_048431.1_prot_XP_034696519.1_2132, lcl_NC_048442.1_prot_XP_034702285.1_855, lcl_NC_048432.1_prot_XP_034672644.1_1338, LOC117933091